One subsystem of 104628.50 (emmamglass/ProbioticsAndWomensHealth), a genome-scale metabolic model of Helicobacter suis: 5 reactions and 2 genes.
The model file names no subsystems; reactions are grouped by the subsystem or pathway that their identifiers have in BiGG, VMH, KEGG or MetaCyc, so a group may be only a fragment of its pathway.
Gene identifiers with a prefix, such as dpg:DESPIGER_0862, appear to be sequence matches in KEGG and can belong to other species.

- trans-4-Carboxymethylenebut-2-en-4-olide + H2O <-> Maleylacetate + H+ in the cytosol. 4-carboxymethylenebut-2-en-4-olide lactonohydrolase (EC 3.1.1.45), encoded by dpg:DESPIGER_0862 or lgl:AO203_08880.
- 4-Carboxymethylenebut-2-en-4-olide + H2O <-> H+ + Maleylacetate in the cytosol. 4-Carboxymethylenebut-2-en-4-olide lactonohydrolase (EC 3.1.1.45), encoded by dpg:DESPIGER_0862 or lgl:AO203_08880.
- 2,5-Dichloro-carboxymethylenebut-2-en-4-olide + H2O -> 2,5-Dichloro-4-oxohex-2-enedioate + H+ in the cytosol. 4-carboxymethylenebut-2-en-4-olide lactonohydrolase (EC 3.1.1.45), encoded by dpg:DESPIGER_0862 or lgl:AO203_08880.
- 2,3,5-Trichlorodienelactone + H2O -> 2,3,5-Trichloromaleylacetate + H+ in the cytosol. 2,3,5-trichlorodienelactone lactonohydrolase (EC 3.1.1.45), encoded by dpg:DESPIGER_0862 or lgl:AO203_08880.
- Protoanemonin + H2O <-> cis-Acetylacrylate + H+ in the cytosol. Protoanemonin lactonohydrolase (EC 3.1.1.45), encoded by dpg:DESPIGER_0862 or lgl:AO203_08880.

Genes: dpg:DESPIGER_0862, lgl:AO203_08880

Subsystem: Chlorocyclohexane and chlorobenzene degradation